pyrimidine ribonucleosides degradation in an organism or community that the file does not name
Subsystem of SRR22360822_bin.19 (ParkinsonLab/Chicken_microbiome), a genome-scale metabolic model of an organism or community that the file does not name. It holds 5 reactions and 1 gene.

- H2O + H+ + Cytidine → NH3 + Uridine in the cytosol. Cytidine aminohydrolase (EC 3.5.4.5, 3.5.4.14), no gene assigned.
- Phosphate + Uridine ⇌ Ribose 1-phosphate + Uracil in the cytosol. Uridine:phosphate alpha-D-ribosyltransferase (EC 2.4.2.2, 2.4.2.3), encoded by k141_100596_7450_6254.
- Ribose 1-phosphate + 5-FU ⇌ Phosphate + 5-Fluorouridine in the cytosol. 5-fluorouridine:phosphate alpha-D-ribosyltransferase (EC 2.4.2.2, 2.4.2.3), encoded by k141_100596_7450_6254.
- H2O + H+ + Deoxycytidine → NH3 + Deoxyuridine in the cytosol. Deoxycytidine aminohydrolase (EC 3.5.4.5, 3.5.4.14), no gene assigned.
- H2O + H+ + 5'-Deoxy-5-fluorocytidine → NH3 + Doxifluridine in the cytosol. 5'-deoxy-5-fluorocytidine aminohydrolase (EC 3.5.4.5, 3.5.4.14), no gene assigned.